One subsystem of MEint1953 (celawson87/reverseEcology), a genome-scale metabolic model of an organism or community that the file does not name: 5 reactions and 9 genes.
The model file names no subsystems; reactions are grouped by the subsystem or pathway that their identifiers have in BiGG, VMH, KEGG or MetaCyc, so a group may be only a fragment of its pathway.

- Glyceraldehyde3-phosphate + Sedoheptulose7-phosphate <-> D-Xylulose5-phosphate + ribose-5-phosphate in the cytosol. Sedoheptulose-7-phosphate:D-glyceraldehyde-3-phosphate (EC 2.2.1.1), encoded by MEint1953_CDS_3078 or MEint1953_CDS_2836.
- ATP + ribose-5-phosphate <-> AMP + PRPP in the cytosol. ATP:D-ribose-5-phosphate pyrophosphotransferase (EC 2.7.6.1), encoded by MEint1953_CDS_2511.
- ribose-5-phosphate <-> D-Ribulose5-phosphate in the cytosol. D-Ribose-5-phosphate ketol-isomerase (EC 5.3.1.6), encoded by MEint1953_CDS_2752 or (MEint1953_CDS_2813 or MEint1953_CDS_4418).
- D-Ribulose5-phosphate <-> D-Xylulose5-phosphate in the cytosol. D-Ribulose-5-phosphate 3-epimerase (EC 5.1.3.1), encoded by MEint1953_CDS_4630.
- Glyceraldehyde3-phosphate + Sedoheptulose7-phosphate <-> D-Erythrose4-phosphate + D-fructose-6-phosphate in the cytosol. Sedoheptulose-7-phosphate:D-glyceraldehyde-3-phosphate (EC 2.2.1.2), encoded by MEint1953_CDS_3077 or MEint1953_CDS_2837.

Subsystem: Pentose phosphate pathway